# Glutathione metabolism - Bordetella genomosp. 13
KEGG pathway bgm00480
Organism: Bordetella genomosp. 13 (Prokaryotes > Bacteria > Betaproteobacteria > Bordetella)
The steps and any description are KEGG's general ones. This genome's genes are matched to them by orthology.
Only part of this genome's gene assignments is listed here.
Class: Metabolism > Metabolism of other amino acids

Glutathione biosynthesis, glutamate => glutathione (module M00118, complete in this genome)
1. L-Glutamate => gamma-L-Glutamyl-L-cysteine. ATP + L-Glutamate + L-Cysteine <=> ADP + Orthophosphate + gamma-L-Glutamyl-L-cysteine (R00894, EC 6.3.2.2). Catalysed by glutamate---cysteine ligase: CAL15_02235.
2. gamma-L-Glutamyl-L-cysteine => Glutathione. ATP + gamma-L-Glutamyl-L-cysteine + Glycine <=> ADP + Orthophosphate + Glutathione (R00497, EC 6.3.2.3). Catalysed by glutathione synthase: CAL15_09690.

Further reactions
Glutathione => Cys-Gly + L-Glutamate. Glutathione + H2O <=> Cys-Gly + L-Glutamate (R00494, EC 3.4.19.13). Catalysed by gamma-glutamyltranspeptidase / glutathione hydrolase: CAL15_20125.
Glutathione + L-Amino acid => (5-L-Glutamyl)-L-amino acid + Cys-Gly. Glutathione + L-Amino acid <=> Cys-Gly + (5-L-Glutamyl)-L-amino acid (R01262, EC 2.3.2.2). Catalysed by gamma-glutamyltranspeptidase / glutathione hydrolase: CAL15_20125.
RX + Glutathione => R-S-Glutathione. RX + Glutathione <=> Halide + R-S-Glutathione (R03522, EC 2.5.1.18). Catalysed by glutathione S-transferase: CAL15_01585, CAL15_02730, CAL15_06710, CAL15_13715, CAL15_15535, CAL15_16025, CAL15_23330.
R-S-Glutathione => R-S-Cysteinylglycine + L-Glutamate. R-S-Glutathione + H2O <=> R-S-Cysteinylglycine + L-Glutamate (R03916, EC 2.3.2.2). Catalysed by gamma-glutamyltranspeptidase / glutathione hydrolase: CAL15_20125.
Glutathione <=> Cys-Gly + 5-Oxoproline (R11861, EC 4.3.2.7). Catalysed by glutathione-specific gamma-glutamylcyclotransferase: CAL15_19205.
NADP+ => NADPH. Isocitrate + NADP+ <=> 2-Oxoglutarate + CO2 + NADPH + H+ (R00267, EC 1.1.1.42). Catalysed by isocitrate dehydrogenase: CAL15_17875, CAL15_17880.

Modules complete in this genome
Glutathione biosynthesis, glutamate => glutathione (M00118)
